AGORA2 Salmonella enterica subsp enterica serovar Agona str 36 H 00: Aminosugar metabolism
Organism: Salmonella enterica subsp enterica serovar Agona str 36 H 00
20 reactions and 29 genes.

1. N-Acetylneuraminate lyase (ACNML), EC 4.1.3.3
   N-acetylneuraminate -> N-acetyl-D-mannosamine + Pyruvate  (cytosol)
   Genes: (WP_001029668.1 or SA36_RS15280) or (SA36_RS15280 or WP_001029668.1)

2. N-Acetyl-D-Mannosamine Kinase (AMANK), EC 2.7.1.60
   N-acetyl-D-mannosamine + ATP -> N-acetyl-D-mannosamine 6-phosphate(2-) + ADP + H+  (cytosol)
   Genes: WP_000208983.1 or SA36_RS15295

3. N-acetylmannosamine 6-phosphate epimerase (AMANAPEr), EC 5.1.3.9
   N-acetyl-D-mannosamine 6-phosphate(2-) <-> N-acetyl-D-glucosamine 6-phosphate(2-)  (cytosol)
   Genes: WP_000054439.1 or SA36_RS15290

4. Phosphoacetylglucosamine Mutase (ACGAMPM), EC 5.4.2.3
   N-acetyl-D-glucosamine 6-phosphate(2-) <-> N-Acetyl-D-glucosamine 1-phosphate  (cytosol)
   Genes: SA36_RS16535 or WP_000816454.1

5. UDP-N-Acetylglucosamine Diphosphorylase (UAGDP), EC 2.7.7.23
   N-Acetyl-D-glucosamine 1-phosphate + H+ + UTP -> Diphosphate + UDP-N-acetyl-alpha-D-glucosamine(2-)  (cytosol)
   Genes: 1265617.3.4236_5_4.peg

6. UDP-N-acetylglucosamine 2-epimerase (UAG2E), EC 5.1.3.14
   UDP-N-acetyl-alpha-D-glucosamine(2-) <-> UDP-N-acetyl-D-mannosamine  (cytosol)
   Genes: SA36_RS25505

7. UDP-N-acetyl-D-mannosamine oxidoreductase (UACMAMO), EC 1.1.1.336
   H2O + 2 NAD+ + UDP-N-acetyl-D-mannosamine -> 3 H+ + 2 NADH + UDP-N-acetyl-D-mannosaminouronate  (cytosol)
   Genes: WP_000011233.1 or SA36_RS25510

8. UDP-N-acetyl-D-glucosamine 2-epimerase (Hydrolysis) (UAG2EMA), EC 3.2.1.183, 5.1.3.14, 5.1.3.7
   H2O + UDP-N-acetyl-alpha-D-glucosamine(2-) <-> N-acetyl-D-mannosamine + H+ + UDP  (cytosol)
   Genes: SA36_RS25505

9. N-Acetyl-D-mannosamine 6-phosphate hydrolase (AMAPH)
   N-acetyl-D-mannosamine + phosphate <-> N-acetyl-D-mannosamine 6-phosphate(2-) + H2O  (cytosol)
   Genes: WP_000830109.1

10. UDP-N-Acetylglucosamine 4-Epimerase (UAG4E), EC 5.1.3.7
   UDP-N-acetyl-alpha-D-glucosamine(2-) <-> UDP-N-acetyl-D-galactosamine(2-)  (cytosol)
   Genes: SA36_RS26730 or (SA36_RS26730 or SA36_RS23205 or WP_001265467.1)

11. UDP-N-acetylglucosamine acyltransferase (UAGAAT), EC 2.3.1.129
   (R)-3-Hydroxytetradecanoyl-[acyl-carrier protein] + UDP-N-acetyl-alpha-D-glucosamine(2-) <-> acyl carrier protein + UDP-3-O-(3-hydroxytetradecanoyl)-N-acetylglucosamine  (cytosol)
   Genes: SA36_RS26885 or WP_000565950.1

12. UDP-N-acetylglucosamine 1-carboxyvinyltransferase (EC 2.5.1.7) (UAGCVT_r)
   Phosphoenolpyruvate + UDP-N-acetyl-alpha-D-glucosamine(2-) <-> phosphate + UDP-N-acetyl-3-O-(1-carboxyvinyl)-D-glucosamine  (cytosol)
   Genes: SA36_RS15440 or WP_000357288.1

13. N-Acetylglucosamine-6-Phosphate Deacetylase (AGDC), EC 3.5.1.25
   N-acetyl-D-glucosamine 6-phosphate(2-) + H2O -> Acetate + D-Glucosamine 6-phosphate  (cytosol)
   Genes: WP_000271186.1 or SA36_RS07965

14. Glucosamine-6-Phosphate Deaminase (G6PDA), EC 3.5.99.6
   D-Glucosamine 6-phosphate + H2O -> D-Fructose 6-phosphate + Ammonium  (cytosol)
   Genes: SA36_RS07970 or WP_001237059.1

15. Glutamine-Fructose-6-Phosphate Transaminase (GF6PTA), EC 2.6.1.16
   D-Fructose 6-phosphate + L-glutamine -> D-Glucosamine 6-phosphate + L-glutamate  (cytosol)
   Genes: 1265617.3.4235.peg

16. Hexosaminidase (AHEXASE3), EC 3.2.1.52
   N,N-diacetylchitobiose + H2O <-> 2 N-acetyl-D-glucosamine  (cytosol)
   Genes: WP_000529340.1

17. N-Acetylglucosamine Kinase (ACGAMK), EC 2.7.1.59
   N-acetyl-D-glucosamine + ATP -> N-acetyl-D-glucosamine 6-phosphate(2-) + ADP + H+  (cytosol)

18. CDPglucose 4,6-hydro-lyase (CDPGHL), EC 4.2.1.45
   CDPglucose -> CDP-4-dehydro-6-deoxy-D-glucose + H2O  (cytosol)
   Genes: SA36_RS23215 or (WP_001115217.1 or SA36_RS26660)

19. UDPglucosamine 4-epimerase (G4E)
   UDP-glucosamine <-> UDP-galactosamine  (cytosol)
   Genes: SA36_RS23205 or SA36_RS26730 or WP_001265467.1

20. Hexokinase (D-Glucosamine:ATP) (HEX10), EC 2.7.1.1, 2.7.1.8
   ATP + D-Glucosamine -> ADP + D-Glucosamine 6-phosphate + H+  (cytosol)